Organism: Mus musculus
Category: Metabolic
Propagated by homology from PW040718

Description
A triglyceride (TG, triacylglycerol, TAG, or triacylglyceride) is an ester derived from glycerol and three fatty acids. Triglycerides are the main constituents of body fat in humans and other animals, as well as vegetable fat. They are also present in the blood to enable the bidirectional transference of adipose fat and blood glucose from the liver, and are a major component of human skin oils (Wikipedia). De novo biosynthesis of triglycerides is also known as the phosphatidic acid pathway, and it is mainly associated with the liver and adipose tissue. All membrane-localized enzymes are coloured dark green in the image. First, dihydroxyacetone phosphate (or glycerone phosphate) from glycolysis is used by the cytosolic enzyme glycerol-3-phosphate dehydrogenase [NAD(+)] to synthesize sn-glycerol 3-phosphate. Second, the mitochondrial outer membrane enzyme glycerol-3-phosphate acyltransferase esterifies an acyl-group to the sn-1 position of sn-glycerol 3-phosphate to form 1-acyl-sn-glycerol 3-phosphate (lysophosphatidic acid or LPA). The next three steps are localized to the endoplasmic reticulum membrane. The enzyme 1-acyl-sn-glycerol-3-phosphate acyltransferase converts LPA into phosphatidic acid (1,2-diacyl-sn-glycerol 3-phosphate) by esterifying an acyl-group to the sn-2 position of the glycerol backbone. Next, magnesium-dependent phosphatidate phosphatase catalyzes the conversion of phosphatidic acid into diacylglycerol. Last, the enzyme diacylglycerol O-acyltransferase synthesizes triacylglycerol from diacylglycerol and a fatty acyl-CoA.

Reactions
1. NADH + Dihydroxyacetone phosphate + Hydrogen Ion => NAD + Glycerol 3-phosphate; catalyst: Glycerol-3-phosphate dehydrogenase [NAD(+)], cytoplasmic (Gpd1)
2. Isononadecanoyl-CoA + Glycerol 3-phosphate => Coenzyme A + LPA(i-19:0/0:0); catalyst: Glycerol-3-phosphate acyltransferase 1, mitochondrial (Gpam)
3. Transport: LPA(i-19:0/0:0) [Mitochondrial Outer Membrane] => LPA(i-19:0/0:0) [Endoplasmic Reticulum Membrane]
4. Isotetracosanoyl-CoA + LPA(i-19:0/0:0) => Coenzyme A + PA(i-19:0/i-24:0); catalyst: 1-acyl-sn-glycerol-3-phosphate acyltransferase beta (Agpat2)
5. Water + PA(i-19:0/i-24:0) => DG(i-19:0/i-24:0/0:0) + Phosphate; catalyst: Phosphatidate phosphatase LPIN1 (Lpin1)
6. DG(i-19:0/i-24:0/0:0) + Heptadecanoyl-CoA => Coenzyme A + TG(i-19:0/i-24:0/17:0); catalyst: Diacylglycerol O-acyltransferase 1 (Dgat1)

Linked pathways
Glycolysis via Dihydroxyacetone phosphate

Proteins
Diacylglycerol O-acyltransferase 1 (Dgat1, Q9Z2A7); Glycerol-3-phosphate acyltransferase 1, mitochondrial (Gpam, Q61586); Phosphatidate phosphatase LPIN1 (Lpin1, Q91ZP3); 1-acyl-sn-glycerol-3-phosphate acyltransferase beta (Agpat2, Q8K3K7); Glycerol-3-phosphate dehydrogenase [NAD(+)], cytoplasmic (Gpd1, P13707)

Metabolites
Coenzyme A; DG(i-19:0/i-24:0/0:0); Dihydroxyacetone phosphate; Glycerol 3-phosphate; Heptadecanoyl-CoA; Hydrogen Ion; Isononadecanoyl-CoA; Isotetracosanoyl-CoA; LPA(i-19:0/0:0); NAD; NADH; PA(i-19:0/i-24:0); Phosphate; TG(i-19:0/i-24:0/17:0); Water

References
PMID 8944226

Pathway: De Novo Triacylglycerol Biosynthesis TG(i-19:0/i-24:0/17:0) (SMP0103684, PW104724)